Klebsiella_variicola_Metacyc (JunGeng/Microbiota-D3), a genome-scale metabolic model of Klebsiella variicola: subsystems with one or two reactions (part 5 of 7)

1. (2R,3S)-2-methylisocitrate hydro-lyase;a2-methylaconitate hydratase, EC 4.2.1.99
   (2R,3S)-2-methylisocitrate <=> cis-2-methylaconitate + H2O  (system)
   Genes: WP_071891597.1
2. propionyl-CoA synthetase;propanoate:CoA ligase (AMP-forming);propionate-CoA ligase, EC 6.2.1.17
   ATP + CoA + propanoate => AMP + diphosphate + propanoyl-CoA  (system)
   Genes: WP_040971109.1
Subsystem: 2-methylcitrate cycle II

1. (2R,3S)-2-methylisocitrate hydro-lyase;a2-methylaconitate hydratase, EC 4.2.1.99
   (2R,3S)-2-methylisocitrate <=> cis-2-methylaconitate + H2O  (system)
   Genes: WP_071891597.1
2. propionyl-CoA synthetase;propanoate:CoA ligase (AMP-forming);propionate-CoA ligase, EC 6.2.1.17
   ATP + CoA + propanoate => AMP + diphosphate + propanoyl-CoA  (system)
   Genes: WP_040971109.1
Subsystem: 2-methylcitrate cycle I

1. trehalase, EC 3.2.1.28
   alpha,alpha-trehalose + H2O => alpha-D-glucopyranose + beta-D-glucopyranose  (system)
   Genes: WP_008806929.1 or WP_023340388.1
Subsystem: trehalose degradation VI (periplasmic)

1. L-2,4-diaminobutyrate decarboxylase, EC 4.1.1.86
   L-2,4-diaminobutanoate + H+ => CO2 + propane-1,3-diamine  (system)
   Genes: WP_008804787.1
2. diaminobutyrate aminotransferase;L-2,4-diaminobutyrate:2-ketoglutarate 4-aminotransferase;diaminobutyrate--2-oxoglutarate transaminase;diaminobutyratemdash2-oxoglutarate transaminase;diaminobutyrate-2-oxoglutarate transaminase;L-2,4-diaminobutyrate aminotransferase, EC 2.6.1.76
   2-oxoglutarate + L-2,4-diaminobutanoate <=> L-glutamate + L-aspartate 4-semialdehyde  (system)
   Genes: WP_073984391.1
Subsystem: rhizobactin 1021 biosynthesis

1. L-2,4-diaminobutyrate decarboxylase, EC 4.1.1.86
   L-2,4-diaminobutanoate + H+ => CO2 + propane-1,3-diamine  (system)
   Genes: WP_008804787.1
2. diaminobutyrate aminotransferase;L-2,4-diaminobutyrate:2-ketoglutarate 4-aminotransferase;diaminobutyrate--2-oxoglutarate transaminase;diaminobutyratemdash2-oxoglutarate transaminase;diaminobutyrate-2-oxoglutarate transaminase;L-2,4-diaminobutyrate aminotransferase, EC 2.6.1.76
   2-oxoglutarate + L-2,4-diaminobutanoate <=> L-glutamate + L-aspartate 4-semialdehyde  (system)
   Genes: WP_073984391.1
Subsystem: baumannoferrin biosynthesis

1. L-threonine kinase, EC 2.7.1.177
   ATP + L-threonine => ADP + L-threonine 3-O-phosphate + H+  (system)
   Genes: WP_032755755.1
2. L-threonine-O-3-phosphate decarboxylase;threonine-phosphate decarboxylase, EC 4.1.1.81
   L-threonine 3-O-phosphate + H+ => CO2 + (R)-1-amino-2-propanol O-2-phosphate  (system)
   Genes: WP_012967290.1
Subsystem: aminopropanol phosphate biosynthesis I

1. indolepyruvate decarboxylase;indole-3-pyruvate carboxy-lyase;3-(indol-3-yl)pyruvate carboxy-lyase, EC 4.1.1.74
   (indol-3-yl)pyruvate + H+ => CO2 + (indol-3-yl)acetaldehyde  (system)
   Genes: WP_022066013.1
Subsystem: indole-3-acetate biosynthesis VI (bacteria)

1. indolepyruvate decarboxylase;indole-3-pyruvate carboxy-lyase;3-(indol-3-yl)pyruvate carboxy-lyase, EC 4.1.1.74
   (indol-3-yl)pyruvate + H+ => CO2 + (indol-3-yl)acetaldehyde  (system)
   Genes: WP_022066013.1
Subsystem: L-tryptophan degradation VIII (to tryptophol)

1. L-ornithine N 3-hydroxy acyltransferase, EC 2.3.2.30
   L-ornithine + (R)-3-Hydroxyacyl-[acyl-carrier protein] => Acyl carrier protein + LYSO-ORNITHINE-LIPIDS + H+  (system)
   Genes: WP_040969248.1 or WP_040973123.1
Subsystem: ornithine lipid biosynthesis

1. hydroxyproline 2-epimerase;4-hydroxyproline epimerase, EC 5.1.1.8
   trans-4-hydroxy-L-proline <=> cis-4-hydroxy-D-proline  (system)
   Genes: WP_040972778.1
2. D-hydroxyproline dehydrogenase;cis-4-hydroxy-D-proline dehydrogenase
   cis-4-hydroxy-D-proline + A(H2) + oxygen => an oxidized electron carrier + 1-pyrroline-4-hydroxy-2-carboxylate + H+ + 2 H2O  (system)
   Genes: WP_023322029.1 or WP_040972776.1
Subsystem: trans-4-hydroxy-L-proline degradation II

1. (2E,11Z)-icosa-2,11-dienoyl-[acp] reductase, EC 1.3.1.9
   2E-11Z-icosa-2-11-dienoyl-ACPs + NADH + H+ => 11Z-icos-11-enoyl-ACPs + NAD+  (system)
   Genes: WP_040968524.1
2. (11Z)-3-oxo-icos-11-enoyl-[acp] reductase, EC 1.1.1.100
   11Z-3-oxo-icos-11-enoyl-ACPs + NADPH + H+ => 3R-11Z-3-hydroxy-icos-11-enoyl-ACPs + NADP+  (system)
   Genes: WP_002893589.1
Subsystem: gondoate biosynthesis (anaerobic)

1. p-hydroxybenzoate hydroxylase;4-hydroxybenzoate hydroxylase;4-hydroxybenzoate 3-monooxygenase, EC 1.14.13.2
   4-Hydroxybenzoate + NADPH + oxygen + H+ => protocatechuate + NADP+ + H2O  (system)
   Genes: WP_022065581.1
Subsystem: 4-coumarate degradation (aerobic)

1. p-hydroxybenzoate hydroxylase;4-hydroxybenzoate hydroxylase;4-hydroxybenzoate 3-monooxygenase, EC 1.14.13.2
   4-Hydroxybenzoate + NADPH + oxygen + H+ => protocatechuate + NADP+ + H2O  (system)
   Genes: WP_022065581.1
Subsystem: 4-chlorobenzoate degradation

1. lauroyl acyltransferase, EC 2.3.1.241
   Dodecanoyl-ACP + alpha-Kdo-(2->4)-alpha-Kdo-(2->6)-lipid IVA => Acyl carrier protein + alpha-Kdo-(2->4)-alpha-Kdo-(2->6)-(lauroyl)-lipid IVA  (system)
   Genes: WP_008805482.1 or WP_022065198.1
2. myristoyl-acyl carrier protein-dependent acyltransferase, EC 2.3.1.243
   alpha-Kdo-(2->4)-alpha-Kdo-(2->6)-(lauroyl)-lipid IVA + Myristoyl-ACP => Acyl carrier protein + alpha-D-Kdo-(2rarr4)-alpha-D-Kdo-(2rarr6)-lipid A  (system)
   Genes: WP_008804253.1
Subsystem: (Kdo)2-lipid A biosynthesis I

1. NADHX epimerase, EC 5.1.99.6
   (R)-NADHX => (S)-NADHX  (system)
   Genes: WP_040971204.1
   Evidence: PMID 21994945
Subsystem: NADH repair

1. hydroxyisourate hydrolase;5-hydroxyisourate hydrolase, EC 3.5.2.17
   (S)-5-hydroxyisourate + H2O => (S)-2-oxo-4-hydroxy-4-carboxy-5-ureidoimidazoline + H+  (system)
   Genes: WP_008804921.1 or WP_032734904.1
2. OHCU decarboxylase;5-hydroxy-2-oxo-4-ureido-2,5-dihydro-1H imidazole-5-carboxylate decarboxylase, EC 4.1.1.97
   (S)-2-oxo-4-hydroxy-4-carboxy-5-ureidoimidazoline + H+ => CO2 + (S)-(+)-allantoin  (system)
   Genes: WP_008804922.1
Subsystem: urate conversion to allantoin I

1. hydroxyisourate hydrolase;5-hydroxyisourate hydrolase, EC 3.5.2.17
   (S)-5-hydroxyisourate + H2O => (S)-2-oxo-4-hydroxy-4-carboxy-5-ureidoimidazoline + H+  (system)
   Genes: WP_008804921.1 or WP_032734904.1
2. OHCU decarboxylase;5-hydroxy-2-oxo-4-ureido-2,5-dihydro-1H imidazole-5-carboxylate decarboxylase, EC 4.1.1.97
   (S)-2-oxo-4-hydroxy-4-carboxy-5-ureidoimidazoline + H+ => CO2 + (S)-(+)-allantoin  (system)
   Genes: WP_008804922.1
Subsystem: urate conversion to allantoin III

1. CoA-dependent propionaldehyde dehydrogenase;propanal dehydrogenase, EC 1.2.1.87
   CoA + 1-propanal + NAD+ <=> NADH + propanoyl-CoA + H+  (system)
   Genes: WP_023298165.1
2. androst-4-en-3,17-dione 1-dehydrogenase;androst-4-en-3,17-dione Delta1-dehydrogenase, EC 1.3.99.4
   androst-4-ene-3,17-dione + an oxidized electron carrier => androsta-1,4-diene-3,17-dione + A(H2)  (system)
   Genes: WP_022066296.1 or WP_040973595.1
   Evidence: PMID 19843168
Subsystem: androstenedione degradation

1. C33-phthiodiolenone synthase
   Behenoyl-ACPs + 2 (S)-methylmalonyl-CoA + 3 malonyl-CoA + 5 NADPH + 10 H+ => C34-carboxyphthiodiolenone-PpsAE + 5 CO2 + 5 CoA + 5 NADP+ + 2 H2O  (system)
   Genes: WP_040968534.1
Subsystem: phthiocerol biosynthesis

1. (R)-3-hydroxystearoyl-[acyl-carrier-protein]:NADP+ oxidoreductase;(R)-3-hydroxystearoyl-[acp] reductase, EC 2.3.1.86, 1.1.1.100
   3-Oxostearoyl-[acp] + NADPH + H+ => NADP+ + O-(S-3R-hydroxyoctadecanoylpantetheine-4'-phosphoryl)-L-serine residue  (system)
   Genes: WP_022064546.1
Subsystem: stearate biosynthesis II (bacteria and plants)

1. (R)-3-hydroxystearoyl-[acyl-carrier-protein]:NADP+ oxidoreductase;(R)-3-hydroxystearoyl-[acp] reductase, EC 2.3.1.86, 1.1.1.100
   3-Oxostearoyl-[acp] + NADPH + H+ => NADP+ + O-(S-3R-hydroxyoctadecanoylpantetheine-4'-phosphoryl)-L-serine residue  (system)
   Genes: WP_022064546.1
Subsystem: stearate biosynthesis III (fungi)

1. palmitoleoyl-[acp] thioesterase, EC 3.1.2.14
   O-(S-9Z-hexadecenoylpantetheine-4'-phosphoryl)-L-serine residue + H2O => Acyl carrier protein + palmitoleate + H+  (system)
   Genes: WP_012968802.1
Subsystem: palmitoleate biosynthesis II (plants and bacteria)

1. alpha-ketoglutaric semialdehyde dehydrogenase;2-ketoglutarate semialdehyde dehydrogenase
   2,5-dioxopentanoate + NAD(P)+ + H2O => 2-oxoglutarate + NADH-P-OR-NOP + 2 H+  (system)
   Genes: WP_040972780.1
Subsystem: L-lyxonate degradation

1. alpha-ketoglutaric semialdehyde dehydrogenase;2-ketoglutarate semialdehyde dehydrogenase
   2,5-dioxopentanoate + NAD(P)+ + H2O => 2-oxoglutarate + NADH-P-OR-NOP + 2 H+  (system)
   Genes: WP_040972780.1
Subsystem: L-arabinose degradation III

1. 5-formyl-3-hydroxy-2-methylpyridine 4-carboxylate 5-dehydrogenase, EC 1.2.1.100
   5-formyl-3-hydroxy-2-methylpyridine-4-carboxylate + NAD+ + H2O => 3-hydroxy-2-methylpyridine-4,5-dicarboxylate + NADH + 2 H+  (system)
   Genes: WP_038422680.1
Subsystem: vitamin B6 degradation

1. methyl parathion hydrolase, EC 3.1.8.1
   methyl parathion + H2O => dimethylthiophosphate + 4-nitrophenol + 2 H+  (system)
   Genes: WP_023340263.1
Subsystem: methyl parathion degradation

1. aspartate aminotransferase;aspartate transaminase, EC 2.6.1.1
   2-oxoglutarate + L-aspartate <=> L-glutamate + oxaloacetate  (system)
   Genes: WP_008805871.1 or WP_040968692.1 or WP_040975786.1
Subsystem: L-aspartate degradation I

1. aspartate aminotransferase;aspartate transaminase, EC 2.6.1.1
   2-oxoglutarate + L-aspartate <=> L-glutamate + oxaloacetate  (system)
   Genes: WP_008805871.1 or WP_040968692.1 or WP_040975786.1
Subsystem: L-aspartate biosynthesis

1. aspartate aminotransferase;aspartate transaminase, EC 2.6.1.1
   2-oxoglutarate + L-aspartate <=> L-glutamate + oxaloacetate  (system)
   Genes: WP_008805871.1 or WP_040968692.1 or WP_040975786.1
2. malate dehydrogenase;malate dehydrogenase (NAD-linked);malate dehydrogenase (NAD), EC 1.1.1.37
   (S)-malate + NAD+ <=> NADH + oxaloacetate + H+  (system)
   Genes: WP_008806678.1
Subsystem: L-aspartate degradation II

1. glutamate Cgamma-tyrosine C3 ligase, EC 1.21.98.4
   EXXXY peptide + S-Adenosyl-L-methionine => 5'-deoxyadenosine + L-methionine + H+ + E-Y cross-linked EXXXY peptide  (system)
   Genes: WP_012968140.1
   Evidence: PMID 18371220
2. pyrroloquinoline-quinone synthase, EC 1.3.3.11
   6-(2-amino-2-carboxyethyl)-7,8-dioxo-1,2,3,4,7,8-hexahydroquinoline 2,4-dicarboxylate + 3 oxygen => 2 hydrogen peroxide + pyrroloquinoline quinone + H+ + 2 H2O  (system)
   Genes: WP_008804780.1
   Evidence: PMID 18371220
Subsystem: pyrroloquinoline quinone biosynthesis

1. thiamine phosphate synthase, EC 2.5.1.3
   4-amino-2-methyl-5-(diphosphooxymethyl)pyrimidine + 2-[(2R,5Z)-2-carboxy-4-methylthiazol-5(2H)-ylidene]ethyl phosphate + 2 H+ => CO2 + diphosphate + thiamine phosphate  (system)
   Genes: WP_032734021.1
2. thiamine-monophosphate kinase;thiamine monophosphate kinase, EC 2.7.4.16
   ATP + thiamine phosphate => ADP + thiamine diphosphate  (system)
   Genes: WP_012542699.1
Subsystem: thiamine diphosphate biosynthesis I (E. coli)

1. 3-methylmercaptopropionyl-CoA ligase, EC 6.2.1.44
   ATP + CoA + 3-(methylsulfanyl)propanoate => AMP + 3-(methylsulfanyl)propanoyl-CoA + diphosphate  (system)
   Genes: WP_023322319.1
   Evidence: PMID 21562561
Subsystem: methylthiopropanoate degradation I (cleavage)

1. lipoate adenylyl transferase;lipoate-ATP adenylate transferase;lipoate-protein ligase
   ATP + (R)-lipoate + H+ => (lipoyl)adenylate + diphosphate  (system)
   Genes: WP_040972809.1
Subsystem: lipoate salvage II

1. lipoate adenylyl transferase;lipoate-ATP adenylate transferase;lipoate-protein ligase
   ATP + (R)-lipoate + H+ => (lipoyl)adenylate + diphosphate  (system)
   Genes: WP_040972809.1
2. lipoate-protein ligase;lipoyl-adenylate-protein ligase;lipoyl-adenylate--protein ligase
   (lipoyl)adenylate + 3-methylcrotonoyl-CoA-carboxylase-lysine => AMP + Lipoyl-Protein-N6-lipoyllysine + 2 H+  (system)
   Genes: WP_040972809.1
Subsystem: lipoate salvage I

1. L-1,2-propanediol dehydrogenase;L-1,2-propanediol reductase
   NAD+ + (S)-propane-1,2-diol <=> acetol + NADH + H+  (system)
   Genes: WP_023339772.1 or WP_032754772.1 or WP_040970707.1
Subsystem: acetone degradation III (to propane-1,2-diol)

1. 4-methylbenzyl alcohol dehydrogenase, EC 1.1.1.90
   4-methylbenzyl alcohol + NAD+ => 4-methylbenzaldehyde + NADH + H+  (system)
   Genes: WP_023340246.1
Subsystem: 1,4-dimethylbenzene degradation to 4-methylbenzoate

1. 3-methylbenzyl alcohol dehydrogenase, EC 1.1.1.90
   3-methylbenzyl alcohol + NAD+ => 3-methylbenzaldehyde + NADH + H+  (system)
   Genes: WP_023340246.1
Subsystem: 1,3-dimethylbenzene degradation to 3-methylbenzoate

1. isoprimeverose alpha-xylosidase, EC 3.2.1.177
   isoprimeverose + H2O => D-Glucose + alpha-D-xylopyranose  (system)
   Genes: WP_032740347.1
   Evidence: PMID 11523897
Subsystem: xyloglucan degradation II (exoglucanase)

1. malonyl CoA-acyl carrier protein transacylase;[acyl-carrier-protein] S-malonyltransferase;[acp] S-malonyltransferase;malonyl-CoA:ACP transacylase;[acyl-carrier protein] S-malonyltransferase;malonyl CoA-acyl carrier protein transacylase, mitochondrial;malonyl-CoA:[acyl-carrier protein] S-malonyltransferase, EC 2.3.1.86, 2.3.1.85, 2.3.1.39
   Acyl carrier protein + malonyl-CoA => CoA + Malonyl-acyl-carrierprotein-  (system)
   Genes: WP_012542242.1
Subsystem: fatty acid biosynthesis (plant mitochondria)

1. 4-hydroxyphenylacetaldehyde dehydrogenase, EC 1.2.1.53
   (4-hydroxyphenyl)acetaldehyde + NAD+ + H2O => (4-hydroxyphenyl)acetate + NADH + 2 H+  (system)
   Genes: WP_040973768.1
2. 4-hydroxyphenylacetate 3-monooxygenase, EC 1.14.14.9
   (4-hydroxyphenyl)acetate + FADH2 + oxygen => 3,4-dihydroxyphenylacetate + FAD + H+ + H2O  (system)
   Genes: WP_040972760.1
Subsystem: aromatic biogenic amine degradation (bacteria)

1. 4,5-DOPA-dioxygenase;4,5-DOPA dioxygenase extradiol, EC 1.13.11.29
   L-dopa + oxygen => 4,5-seco-dopa + H+  (system)
   Genes: WP_008806520.1
Subsystem: betalamic acid biosynthesis

1. hydrogenase
   H+ + Reduced-hydrogenase-3 => H2 + Oxidized-hydrogenase-3  (system)
   Genes: WP_002914891.1 or WP_004151044.1 or WP_008806174.1 or WP_012540764.1 or WP_012967357.1 or WP_012967358.1 or WP_016161699.1
2. formate dehydrogenase
   formate + Oxidized-hydrogenase-3 => CO2 + Reduced-hydrogenase-3  (system)
   Genes: WP_022066114.1 or WP_077598880.1
Subsystem: hydrogen production V

1. xylono-1,5-lactonase
   D-xylono-1,5-lactone + H2O => D-xylonate + H+  (system)
   Genes: WP_022064781.1
   Evidence: PMID 19584053
Subsystem: D-xylose degradation III

1. xylono-1,5-lactonase
   D-xylono-1,5-lactone + H2O => D-xylonate + H+  (system)
   Genes: WP_022064781.1
   Evidence: PMID 19584053
Subsystem: D-xylose degradation V

1. unsaturated rhamnogalacturonyl hydrolase, EC 3.2.1.172
   2-O-(4-deoxy-beta-L-threo-hex-4-enopyranuronosyl)-alpha-L-rhamnopyranose + H2O => 4-deoxy-L-threo-hex-4-enopyranuronate + L-Rhamnose  (system)
   Genes: WP_022066259.1
   Evidence: PMID 15906318, 16781735, 16870154
Subsystem: rhamnogalacturonan type I degradation II (bacteria)

1. sulfoacetaldehyde reductase, EC 1.1.1.313
   NADPH + H+ + sulfoacetaldehyde => isethionate + NADP+  (system)
   Genes: WP_008805554.1
Subsystem: sulfoacetaldehyde degradation III

1. glycine decarboxylase;glycine dehydrogenase, EC 1.4.4.2
   glycine + PROTEIN-LIPOYLLYSINE + H+ <=> AMINOMETHYLDIHYDROLIPOYL-GCVH + CO2  (system)
   Genes: WP_040968865.1
Subsystem: glycine biosynthesis II

1. feruloyl esterase;4-hydroxy-3-methoxycinnamoyl-sugar hydrolase, EC 3.1.1.73
   Feruloyl-polysaccharides + H2O => ferulate + H+ + Polysaccharides  (system)
   Genes: WP_040969913.1
Subsystem: cellulose and hemicellulose degradation (cellulolosome)

1. 1-monoacylglycerol acylhydrolase;monoacylglycerol lipase, EC 3.1.1.23
   CPD-504 + H2O => Fatty-Acids + glycerol + H+  (system)
   Genes: WP_032740263.1
Subsystem: triacylglycerol degradation

1. 3-phosphoglycerate phosphatase;3-phospho-D-glycerate phosphatase, EC 3.1.3.38
   3-phospho-D-glycerate + H2O => (R)-glycerate + phosphate  (system)
   Genes: WP_016160365.1
Subsystem: L-serine biosynthesis II

1. beta-ketoadipate:succinyl CoA transferase, EC 2.8.3.6
   3-oxoadipate + succinyl-CoA => 3-oxoadipyl-CoA + succinate  (system)
   Genes: WP_008805054.1 or WP_012541879.1
2. beta-ketoadipyl-CoA thiolase;3-oxoadipyl-CoA thiolase;beta-ketoadipyl CoA thiolase;succinyl-CoA:acetyl-CoA C-succinyltransferase, EC 2.3.1.174
   3-oxoadipyl-CoA + CoA => acetyl-CoA + succinyl-CoA  (system)
   Genes: WP_022064755.1 or WP_040968470.1
Subsystem: 3-oxoadipate degradation

1. thioredoxin reductase, EC 1.8.1.9
   NADPH + Ox-Thioredoxin + H+ => NADP+ + Red-Thioredoxin  (system)
   Genes: WP_012542328.1
Subsystem: thioredoxin pathway

1. 3-dehydroquinate dehydratase, EC 4.2.1.10
   3-dehydroquinate <=> 3-dehydroshikimate + H2O  (system)
   Genes: WP_012540446.1 or WP_038422108.1
Subsystem: gallate biosynthesis

1. selenide, water dikinase;selenophosphate synthetase, EC 2.7.9.3
   ATP + selenide + H2O => AMP + phosphate + selenophosphate  (system)
   Genes: WP_012542093.1
2. seryl-tRNAsec synthetase;L-serine:tRNASec ligase (AMP-forming), EC 6.1.1.11
   ATP + L-serine + ALA-tRNAs => AMP + L-seryl-SEC-tRNAs + diphosphate  (system)
   Genes: WP_008805848.1
Subsystem: L-selenocysteine biosynthesis II (archaea and eukaryotes)

1. 2-(5''-triphosphoribosyl)-3'-dephosphocoenzyme-A synthase;triphosphoribosyl-dephospho-CoA synthase, EC 2.4.2.52
   ATP + 3'-dephospho-CoA + H+ => 2'-(5''-triphospho-alpha-D-ribosyl)-3'-dephospho-CoA + adenine  (system)
   Genes: WP_012542885.1 or WP_032754281.1
2. phosphoribosyl-dephospho-CoA transferase, EC 2.7.7.66
   2'-(5''-triphospho-alpha-D-ribosyl)-3'-dephospho-CoA + [a malonate decarboxylase acyl-carrier protein] => Holo-malonate-decarboxylases + diphosphate + H+  (system)
   Genes: WP_040968475.1
Subsystem: malonate decarboxylase activation

1. ribosylnicotineamide kinase;nicotinamide riboside kinase;ribosylnicotinamide kinase, EC 2.7.1.22
   ATP + 1-(beta-D ribofuranosyl)nicotinamide => ADP + beta-nicotinamide D-ribonucleotide + H+  (system)
   Genes: WP_002887802.1
2. nicotinamide mononucleotide adenylyltransferase;NMN adenylyltransferase, EC 2.7.7.1
   ATP + beta-nicotinamide D-ribonucleotide + H+ => NAD+ + diphosphate  (system)
   Genes: WP_002887802.1
Subsystem: NAD salvage pathway IV (from nicotinamide riboside)

1. nicotinamide mononucleotide adenylyltransferase;NMN adenylyltransferase, EC 2.7.7.1
   ATP + beta-nicotinamide D-ribonucleotide + H+ => NAD+ + diphosphate  (system)
   Genes: WP_002887802.1
Subsystem: NAD biosynthesis III (from nicotinamide)

1. undecaprenyl-phosphate glucose phosphotransferase, EC 2.7.8.31
   UDP-alpha-D-glucose + di-trans,octa-cis-undecaprenyl phosphate => alpha-D-glucopyranosyl-diphosphoundecaprenol + UMP  (system)
   Genes: WP_021469641.1
Subsystem: acetan biosynthesis

1. undecaprenyl-phosphate glucose phosphotransferase, EC 2.7.8.31
   UDP-alpha-D-glucose + di-trans,octa-cis-undecaprenyl phosphate => alpha-D-glucopyranosyl-diphosphoundecaprenol + UMP  (system)
   Genes: WP_021469641.1
Subsystem: xanthan biosynthesis

1. farnesyl diphosphate phosphohydrolase;farnesyl diphosphate phosphatase, EC 3.6.1.68
   (2E,6E)-farnesyl diphosphate + H2O => (2E,6E)-farnesyl phosphate + H+ + phosphate  (system)
   Genes: WP_008806529.1
   Evidence: PMID 19168029
Subsystem: juvenile hormone III biosynthesis I

1. acetyl-[acyl-carrier protein]:malonate [acyl-carrier protein] transferase;malonate decarboxylase acetyl-[acp]:malonate-[acp] transferase, EC 2.3.1.187
   malonate + Malonate-Decarboxylases-Acetyl-Form => acetate + Malonate-Decarboxylases-Malonyl-Form  (system)
   Genes: WP_008805031.1
Subsystem: malonate degradation II (biotin-dependent)

1. kynurenine aminotransferase;kynurenine--oxoglutarate transaminase;kynurenine oxoglutarate aminotransferase;kynurenine-alpha aminoadipate aminotransferase;kynurenine-oxoglutarate transaminase, EC 2.6.1.7
   2-oxoglutarate + L-kynurenine <=> 4-(2-aminophenyl)-2,4-dioxobutanoate + L-glutamate  (system)
   Genes: WP_008805871.1
Subsystem: L-tryptophan degradation XI (mammalian, via kynurenine)

1. R(+)-3,4-dihydroxyphenyllactate:NADP+ oxidoreductase;hydroxyphenyllactate dehydrogenase, EC 1.1.1.237
   3-(3,4-dihydroxyphenyl)pyruvate + NADH-P-OR-NOP + H+ => (R)-3-(3,4-dihydroxyphenyl)lactate + NAD(P)+  (system)
   Genes: WP_012967958.1 or WP_040968645.1 or WP_040972901.1
Subsystem: rosmarinic acid biosynthesis II

1. 3-benzyl-3,6 -bis(cysteinylglycine)-6-(hydroxymethyl)-diketopiperazine dipeptidase, EC 3.4.13.19
   3-benzyl-3,6 -bis(cysteinylglycine)- 6-(hydroxymethyl)-diketopiperazine + 2 H2O => 3-benzyl-3,6 -bis(cysteinyl)- 6-(hydroxymethyl)-diketopiperazine + 2 glycine  (system)
   Genes: WP_040968547.1
   Evidence: PMID 24039048
Subsystem: gliotoxin biosynthesis

1. O-phosphoserine sulfhydrylase, EC 2.5.1.65
   3-phospho-L-serine + hydrogen sulfide => L-cysteine + phosphate  (system)
   Genes: WP_012967642.1
Subsystem: L-cysteine biosynthesis VIII (Thermococcus kodakarensis)

1. R-sulfolactate oxidoreductase, EC 1.1.1.338
   (2R)-3-sulfolactate + NADP+ <=> 3-sulfopyruvate + NADPH + H+  (system)
   Genes: WP_040972782.1
Subsystem: sulfolactate degradation I

1. gamma aminobutyrate transaminase;gamma-aminobutyrate transaminase (pyruvate dependent), EC 2.6.1.96
   4-aminobutanoate + pyruvate <=> L-alanine + succinate semialdehyde  (system)
   Genes: WP_016160729.1
   Evidence: PMID 12859897, 19264755, 19470656
2. succinate semialdehyde dehydrogenase, NAD+-dependent;succinate-semialdehyde dehydrogenase (NAD+), EC 1.2.1.24
   NAD+ + succinate semialdehyde + H2O => NADH + 2 H+ + succinate  (system)
   Genes: WP_008804897.1 or WP_023297590.1 or WP_040975216.1
Subsystem: 4-aminobutanoate degradation IV

1. cysteinylglycine dipeptidase;Cys-Gly metallodipeptidase, EC 3.4.13.18
   L-cysteinylglycine + H2O => L-cysteine + glycine  (system)
   Genes: WP_008805875.1 or WP_008807121.1 or WP_012967441.1 or WP_012968882.1
Subsystem: glutathione degradation (DUG pathway - yeast)

1. dibenzothiophene monooxygenase
   dibenzothiophene + FMNH2 + oxygen => dibenzothiophene-5-oxide + FMN + H+ + H2O  (system)
   Genes: WP_008804594.1
2. dibenzothiophene-5-oxide monooxygenase
   dibenzothiophene-5-oxide + FMNH2 + oxygen => dibenzothiophene-5,5-dioxide + FMN + H+ + H2O  (system)
   Genes: WP_008804594.1
Subsystem: dibenzothiophene desulfurization

1. carnitine monooxygenase, EC 1.14.13.239
   L-carnitine + NADH-P-OR-NOP + oxygen + H+ => L-malic semialdehyde + NAD(P)+ + trimethylamine + H2O  (system)
   Genes: WP_008805921.1 or WP_040975209.1
2. malic enzyme (NAD);malate dehydrogenase;malate dehydrogenase, NAD-requiring;NAD+-dependent malate dehydrogenase, EC 1.1.1.38
   (S)-malate + NAD+ => CO2 + NADH + pyruvate  (system)
   Genes: WP_008804752.1 or WP_012541252.1
Subsystem: L-carnitine degradation III

1. NADP phosphatase;NADP+ phosphatase, EC 3.1.3.2, 3.1.3.1
   NADP+ + H2O => NAD+ + phosphate  (system)
   Genes: WP_016160365.1
   Evidence: PMID 11395461, 10760156
Subsystem: NAD salvage pathway III (to nicotinamide riboside)

1. glutaredoxin;glutaredoxin:protein disulfide reductase
   Protein-Disulfides + Red-Glutaredoxins => Ox-Glutaredoxins + Protein-Dithiols  (system)
   Genes: WP_008806856.1
Subsystem: glutathione-glutaredoxin redox reactions

1. phosphocholine phosphatase, EC 3.1.3.75
   phosphocholine + H2O => choline + phosphate  (system)
   Genes: WP_016160365.1
Subsystem: choline biosynthesis I

1. paraxanthine N1-demethylase, EC 1.14.13.178
   paraxanthine + NADH-P-OR-NOP + oxygen + H+ => 7-methylxanthine + formaldehyde + NAD(P)+ + H2O  (system)
   Genes: WP_004148366.1
   Evidence: PMID 22328667, 17009088
2. caffeine demethylase;caffeine N1-demethylase, EC 1.14.13.178
   caffeine + NADH-P-OR-NOP + oxygen + H+ => theobromine + formaldehyde + NAD(P)+ + H2O  (system)
   Genes: WP_004148366.1
   Evidence: PMID 7461603
Subsystem: caffeine degradation III (bacteria, via demethylation)

1. limonene hydroxylase
   (4R)-limonene + NADH + oxygen + H+ => (4R)-perillyl alcohol + NAD+ + H2O  (system)
   Genes: WP_008803779.1 or WP_008806189.1 or WP_008806268.1 or WP_008807911.1 or WP_012542019.1 or WP_012542020.1 or WP_016160093.1 or WP_016161453.1 or WP_016161670.1 or WP_032731286.1 or WP_040968817.1 or WP_040972790.1
   Evidence: PMID 12743755
Subsystem: limonene degradation III (to perillate)

1. 8-amino-7-oxononanoate synthase, EC 2.3.1.47
   L-alanine + H+ + 7-Hydroxy-7-oxoheptanoyl-[acyl-carrier protein] => 8-amino-7-oxononanoate + Acyl carrier protein + CO2  (system)
   Genes: WP_040973970.1
Subsystem: 8-amino-7-oxononanoate biosynthesis II

1. 3-oxo-cholate 3beta-dehydrogenase;3-dehydrocholate reductase, EC 1.1.1.391
   3-dehydrocholate + NADH + H+ => isocholate + NAD+  (system)
   Genes: WP_008806437.1 or WP_077269393.1
   Evidence: PMID 16299351
Subsystem: glycocholate metabolism (bacteria)

1. digalacturonate lyase
   alpha-D-galacturonosy-(1rarr4)-alpha-D-galacturonate => 4-deoxy-L-threo-hex-4-enopyranuronate + D-Galacturonate  (system)
   Genes: WP_008806355.1
   Evidence: PMID 10601263
Subsystem: pectin degradation I

1. trans-zeatin riboside monophosphate phosphoribohydrolase
   trans-zeatin riboside monophosphate + H2O => ribose-5-phosphate + trans-zeatin  (system)
   Genes: WP_008804612.1
   Evidence: PMID 17287810
2. N6-(Delta2-isopentenyl)-adenosine 5'-monophosphate phosphoribohydrolase
   N6-(Delta2-isopentenyl)-adenosine 5'-monophosphate + H2O => ribose-5-phosphate + N6-dimethylallyladenine  (system)
   Genes: WP_008804612.1
   Evidence: PMID 17287810
Subsystem: trans-zeatin biosynthesis

1. leucyl-tRNAmdashprotein transferase, EC 2.3.2.6
   Charged-LEU-tRNAs + (2S)-2,6-diammoniohexanoyl => L-leucyl-L-lysyl-Protein + LEU-tRNAs + H+  (system)
   Genes: WP_008805841.1
2. leucyl-tRNAmdashprotein transferase, EC 2.3.2.6
   Charged-LEU-tRNAs + (2S)-5-{[amino(iminio)methyl]amino}-2-ammoniopentanoyl => L-leucyl-L-arginyl-Protein + LEU-tRNAs + H+  (system)
   Genes: WP_008805841.1
Subsystem: N-end rule pathway I (prokaryotic)

1. tRNA dimethylallyltransferase, EC 2.5.1.75
   dimethylallyl diphosphate + 16S -rRNA adenine => 2-methylthio-N-dimethylallyladenosine37 in tRNA + diphosphate  (system)
   Genes: WP_002885652.1
Subsystem: cis-zeatin biosynthesis

1. anspartyl-tRNA(Asn) amidotransferase;glutamyl-tRNAGln amidotransferase, EC 6.3.5.6
   ATP + L-glutamine + L-aspartyl-tRNAAsn + H2O => ADP + Charged-ASN-tRNAs + L-glutamate + H+ + phosphate  (system)
   Genes: WP_040968701.1
Subsystem: L-asparagine biosynthesis III (tRNA-dependent)

1. 8-oxo-GTP-diphosphatase;8-oxo-7,8-dihydro-guanosine-triphosphate pyrophosphohydrolase
   8-oxo-GTP + H2O => 8-oxo-GMP + diphosphate + H+  (system)
   Genes: WP_012542850.1
   Evidence: PMID 17804481
2. 8-oxo-dGTP diphosphatase;8-oxo-7,8-dihydro-deoxyguanosine-triphosphate pyrophosphohydrolase, EC 3.6.1.55
   8-oxo-dGTP + H2O => 8-oxo-dGMP + diphosphate + H+  (system)
   Genes: WP_012542850.1
   Evidence: PMID 15850400, 17804481
Subsystem: oxidized GTP and dGTP detoxification

1. cyclopropane fatty acyl phospholipid synthase;cyclopropane-fatty-acyl-phospholipid synthase, EC 2.1.1.79
   Phospholipid-Olefinic-Fatty-Acids + S-Adenosyl-L-methionine => S-adenosyl-L-homocysteine + H+ + Phospholipid-Cyclopropane-Fatty-Acids  (system)
   Genes: WP_008804616.1
Subsystem: cyclopropane fatty acid (CFA) biosynthesis

1. hydroxymethylglutathione dehydrogenase;NAD- and glutathione-dependent formaldehyde dehydrogenase;S-hydroxymethyl-glutathione dehydrogenase;S-(hydroxymethyl)glutathione dehydrogenase, EC 1.1.1.284
   NAD(P)+ + S-(hydroxymethyl)glutathione => S-formylglutathione + NADH-P-OR-NOP + H+  (system)
   Genes: WP_012968056.1
2. S-formylglutathione hydrolase, EC 3.1.2.12
   S-formylglutathione + H2O => formate + glutathione + H+  (system)
   Genes: WP_008804024.1
Subsystem: formaldehyde oxidation II (glutathione-dependent)

1. NADH:ubiquinone oxidoreductase 1 (external);NADH:ubiquinone oxidoreductase (internal);NADH:ubiquinone oxidoreductase 2 (external), EC 1.6.5.9
   NADH + H+ + UQ => NAD+ + UQH2  (system)
   Genes: WP_008805997.1
2. ubiquinol:nitrate oxidoreductase, EC 1.7.5.1
   nitrate + UQH2 => nitrite + UQ + H2O  (system)
   Genes: WP_002910189.1 or WP_002910193.1 or WP_012967818.1
Subsystem: nitrate reduction VIIIb (dissimilatory)

1. NADH:ubiquinone oxidoreductase 1 (external);NADH:ubiquinone oxidoreductase (internal);NADH:ubiquinone oxidoreductase 2 (external), EC 1.6.5.9
   NADH + H+ + UQ => NAD+ + UQH2  (system)
   Genes: WP_008805997.1
2. ubiquinol oxidase (H+-transporting)
   oxygen + 2 UQH2 => 2 UQ + 2 H2O  (system)
   Genes: WP_002891634.1 or WP_002891635.1 or WP_008805398.1 or WP_012542690.1
Subsystem: NADH to cytochrome bo oxidase electron transfer II

1. NADH:ubiquinone oxidoreductase 1 (external);NADH:ubiquinone oxidoreductase (internal);NADH:ubiquinone oxidoreductase 2 (external), EC 1.6.5.9
   NADH + H+ + UQ => NAD+ + UQH2  (system)
   Genes: WP_008805997.1
2. cytochrome bd-II terminal oxidase;cytochrome bd-I ubiquinol oxidase
   oxygen + 2 UQH2 => 2 UQ + 2 H2O  (system)
   Genes: WP_008804678.1 or WP_008805690.1 or WP_012542144.1 or WP_012542145.1 or WP_012542427.1 or WP_012968067.1
Subsystem: NADH to cytochrome bd oxidase electron transfer II

1. NADH:ubiquinone oxidoreductase 1 (external);NADH:ubiquinone oxidoreductase (internal);NADH:ubiquinone oxidoreductase 2 (external), EC 1.6.5.9
   NADH + H+ + UQ => NAD+ + UQH2  (system)
   Genes: WP_008805997.1
2. succinate dehydrogenase (ubiquinone);succinate:quinone oxidoreductase;succinate-ubiquinone reductase, EC 1.3.5.1
   succinate + UQ => fumarate + UQH2  (system)
   Genes: WP_002894945.1 or WP_002894949.1 or WP_008805685.1 or WP_008805686.1
Subsystem: aerobic respiration II (cytochrome c) (yeast)

1. NADH:ubiquinone oxidoreductase 1 (external);NADH:ubiquinone oxidoreductase (internal);NADH:ubiquinone oxidoreductase 2 (external), EC 1.6.5.9
   NADH + H+ + UQ => NAD+ + UQH2  (system)
   Genes: WP_008805997.1
2. NAD kinase;NAD(+) kinase, EC 2.7.1.23
   ATP + NAD+ => ADP + NADP+ + H+  (system)
   Genes: WP_002914158.1
Subsystem: NAD/NADP-NADH/NADPH mitochondrial interconversion (yeast)

1. ubiquinol oxidase (H+-transporting)
   oxygen + 2 UQH2 => 2 UQ + 2 H2O  (system)
   Genes: WP_002891634.1 or WP_002891635.1 or WP_008805398.1 or WP_012542690.1
2. aerobic glycerol 3-phosphate dehydrogenase, EC 1.1.5.3
   sn-glycerol 3-phosphate + UQ => glycerone phosphate + UQH2  (system)
   Genes: WP_032740278.1
Subsystem: glycerol-3-phosphate to cytochrome bo oxidase electron transfer

1. ubiquinol oxidase (H+-transporting)
   oxygen + 2 UQH2 => 2 UQ + 2 H2O  (system)
   Genes: WP_002891634.1 or WP_002891635.1 or WP_008805398.1 or WP_012542690.1
2. D-lactate dehydrogenase, EC 1.1.5.12
   (R)-lactate + UQ => pyruvate + UQH2  (system)
   Genes: WP_008804046.1
Subsystem: D-lactate to cytochrome bo oxidase electron transfer

1. ubiquinol oxidase (H+-transporting)
   oxygen + 2 UQH2 => 2 UQ + 2 H2O  (system)
   Genes: WP_002891634.1 or WP_002891635.1 or WP_008805398.1 or WP_012542690.1
2. pyruvate oxidase, EC 1.2.5.1
   pyruvate + UQ + H2O => acetate + CO2 + UQH2  (system)
   Genes: WP_008805831.1
Subsystem: pyruvate to cytochrome bo oxidase electron transfer

1. ubiquinol oxidase (H+-transporting)
   oxygen + 2 UQH2 => 2 UQ + 2 H2O  (system)
   Genes: WP_002891634.1 or WP_002891635.1 or WP_008805398.1 or WP_012542690.1
2. NADH:ubiquinone oxidoreductase (H+-transporting);NADH dehydrogenase;NADH-ubiquinone oxidoreductase;proton-translocating NADH-quinone oxidoreductase, EC 7.1.1.2
   NADH + H+ + UQ <=> NAD+ + UQH2  (system)
   Genes: WP_002913148.1 or WP_002913156.1 or WP_002913158.1 or WP_002913160.1 or WP_002913178.1 or WP_002913181.1 or WP_004201743.1 or WP_008803946.1 or WP_008803947.1 or WP_008803948.1 or WP_008803950.1 or WP_008803951.1 or WP_008807065.1 or WP_012540986.1
Subsystem: NADH to cytochrome bo oxidase electron transfer I

1. ubiquinol oxidase (H+-transporting)
   oxygen + 2 UQH2 => 2 UQ + 2 H2O  (system)
   Genes: WP_002891634.1 or WP_002891635.1 or WP_008805398.1 or WP_012542690.1
2. succinate dehydrogenase (ubiquinone);succinate:quinone oxidoreductase;succinate-ubiquinone reductase, EC 1.3.5.1
   succinate + UQ => fumarate + UQH2  (system)
   Genes: WP_002894945.1 or WP_002894949.1 or WP_008805685.1 or WP_008805686.1
Subsystem: succinate to cytochrome bo oxidase electron transfer

1. aspartyl-tRNAAsn amidotransferase;glutamyl-tRNA(Gln) amidotransferase;glutamyl-tRNAGln amidotransferase, EC 6.3.5.7
   ATP + L-glutamine + L-glutamyl-tRNAGln + H2O => ADP + Charged-GLN-tRNAs + L-glutamate + H+ + phosphate  (system)
   Genes: WP_040968701.1
Subsystem: glutaminyl-tRNAgln biosynthesis via transamidation

1. taurine:alpha-ketoglutarate aminotransferase;taurine:2-oxoglutarate aminotransferase, EC 2.6.1.55
   2-oxoglutarate + taurine <=> L-glutamate + sulfoacetaldehyde  (system)
   Genes: WP_023297189.1
Subsystem: taurine degradation III

1. 2-isopropylmalate synthase, EC 2.3.3.13
   3-methyl-2-oxobutanoate + acetyl-CoA + H2O => (2S)-2-isopropylmalate + CoA + H+  (system)
   Genes: WP_008807443.1
Subsystem: 3-methylbutanol biosynthesis (engineered)

1. 2-dehydropantoate 2-reductase, EC 1.1.1.169
   2-dehydropantoate + NADPH + H+ => (R)-pantoate + NADP+  (system)
   Genes: WP_008805385.1 or WP_008807976.1
Subsystem: phosphopantothenate biosynthesis III (archaebacteria)